EMBL GEMs Corynebacterium variabile NRRL B 4201: Lipids
Organism: Corynebacterium variabile NRRL B 4201
5 reactions and 4 genes.
The model file names no subsystems; reactions are grouped by the subsystem or pathway that their identifiers have in BiGG, VMH, KEGG or MetaCyc, so a group may be only a fragment of its pathway.

1. Acetyl CoA C acyltransferase  decanoyl CoA, EC 2.3.1.16
   Acetyl-CoA + Decanoyl CoA <=> 3-Oxododecanoyl-CoA + CoA  (cytosol)
   Genes: WP_030196436.1

2. Acetyl CoA C acyltransferase  dodecanoyl CoA
   Acetyl-CoA + Dodecanoyl CoA n C120CoA <=> 3-Oxotetradecanoyl-CoA + CoA  (cytosol)
   Genes: WP_030196436.1

3. Acyl CoA dehydrogenase  2 methylbutnoyl CoA, EC 1.3.99.2
   O2 + 2 2-Methylbutanoyl-CoA => 2 H2O + 2 Trans-2-Methylbut-2-enoyl-CoA  (cytosol)
   Genes: WP_030203152.1

4. Acyl CoA dehydrogenase  decanoyl CoA, EC 1.1.1, 1.3.99.3
   NAD+ + Decanoyl CoA <=> Trans-Dec-2-enoyl-CoA + H+ + NADH  (cytosol)
   Genes: WP_030193632.1 or WP_030203071.1

5. Acyl CoA dehydrogenase  dodecanoyl CoA
   NAD+ + Dodecanoyl CoA n C120CoA <=> H+ + NADH + Trans Dodec 2 enoyl CoA  (cytosol)
   Genes: WP_030193632.1 or WP_030203071.1